One subsystem of Serinicoccus-marinus (paromita98/RECONSTRUCTION-OF-GENOME-SCALE-METABOLIC-MODEL), a genome-scale metabolic model of Serinicoccus marinus: 4 reactions and 1 gene.

1. Maltose:phosphate 1-beta-D-glucosyltransferase, EC 2.4.1.8
   Phosphate + Maltose -> D-Glucose + beta-D-Glucose 1-phosphate  (cytosol)
   Genes: NZ_CP043808_1_965451_963130

2. beta-D-Glucose 1-phosphate 1,6-phosphomutase, EC 5.4.2.6
   beta-D-Glucose 1-phosphate <-> beta-D-Glucose 6-phosphate  (cytosol)

3. Maltose:phosphate 1-beta-D-glucosyltransferase, EC 2.4.1.8
   Phosphate + beta-Maltose -> beta-D-Glucose 1-phosphate + ALPHA-D-GLUCOSE  (cytosol)
   Genes: NZ_CP043808_1_965451_963130

4. Maltose:phosphate 1-beta-D-glucosyltransferase, EC 2.4.1.8
   Phosphate + Maltose -> beta-D-Glucose 1-phosphate + ALPHA-D-GLUCOSE  (cytosol)
   Genes: NZ_CP043808_1_965451_963130

Subsystem: maltose degradation